Lactobacillus coryniformis subsp. coryniformis KCTC 3167 (Tjmoutinho/Lactobacillus): Reactions with no subsystem (part 1 of 2)
Organism: Loigolactobacillus coryniformis subsp. coryniformis KCTC 3167 = DSM 20001
276 reactions and 227 genes.

1. N-Acyl-L-aspartate amidohydrolase, EC 3.5.1.15
   H2O + N-Acyl-L-aspartate <-> L-Aspartate + Carboxylic acid  (cytosol)
   Genes: 913848_._3_._peg_._2361

2. aminopeptidase, EC 3.4.13.18
   H2O + gly-asp-L <-> Glycine + L-Aspartate  (cytosol)
   Genes: (913848_._3_._peg_._1948 or 913848_._3_._peg_._1980) or 913848_._3_._peg_._1723

3. Gly-Phe aminopeptidase, EC 3.4.11.2
   H2O + Gly-Phe <-> Glycine + L-Phenylalanine  (cytosol)
   Genes: (913848_._3_._peg_._1948 or 913848_._3_._peg_._1980) or 913848_._3_._peg_._1723

4. aminopeptidase, EC 3.4.13.18
   H2O + L-alanylglycine <-> Glycine + L-Alanine  (cytosol)
   Genes: (913848_._3_._peg_._1948 or 913848_._3_._peg_._1980) or 913848_._3_._peg_._1723

5. Gly-Try aminopeptidase, EC 3.4.11.2
   H2O + Gly-Tyr <-> Glycine + L-Tyrosine  (cytosol)
   Genes: (913848_._3_._peg_._1948 or 913848_._3_._peg_._1980) or 913848_._3_._peg_._1723

6. aminopeptidase, EC 3.4.13.18
   H2O + Gly-Gln <-> Glycine + L-Glutamine  (cytosol)
   Genes: (913848_._3_._peg_._1948 or 913848_._3_._peg_._1980) or 913848_._3_._peg_._1723

7. Gly-Cys aminopeptidase, EC 3.4.11.2
   H2O + Gly-Cys <-> Glycine + L-Cysteine  (cytosol)
   Genes: (913848_._3_._peg_._1948 or 913848_._3_._peg_._1980) or 913848_._3_._peg_._1723

8. methionyl aminopeptidase
   H2O + gly-glu-L <-> L-Glutamate + Glycine  (cytosol)
   Genes: (913848_._3_._peg_._1948 or 913848_._3_._peg_._1980) or 913848_._3_._peg_._1723

9. 10-Formyltetrahydrofolate:L-glutamate ligase (ADP-forming), EC 6.3.2.12, 6.3.2.17
   ATP + L-Glutamate + 10-Formyltetrahydrofolate -> ADP + Phosphate + H+ + 10-Formyl-THF-L-glutamate  (cytosol)
   Genes: (913848_._3_._peg_._1385 or 913848_._3_._peg_._599) and (913848_._3_._peg_._1385 or 913848_._3_._peg_._599)

10. methionyl aminopeptidase
   H2O + ala-L-glu-L <-> L-Glutamate + L-Alanine  (cytosol)
   Genes: (913848_._3_._peg_._1948 or 913848_._3_._peg_._1980) or 913848_._3_._peg_._1723

11. 4-Hydroxy-L-glutamate:2-oxoglutarate aminotransferase, EC 2.6.1.23
   2-Oxoglutarate + 4-Hydroxy-L-glutamate <-> L-Glutamate + 4-Hydroxy-2-oxoglutarate  (cytosol)
   Genes: 913848_._3_._peg_._1857 or 913848_._3_._peg_._1897

12. ATP:L-glutamate 1-phosphotransferase, EC 2.7.2.13
   ATP + L-Glutamate + H+ <-> ADP + L-Glutamyl 1-phosphate  (cytosol)
   Genes: 913848_._3_._peg_._122

13. GramPositiveBiomass auto biomass
   41.2914 ATP + 0.00793966 NAD + 0.00793966 NADP + 0.00793966 CoA + 0.00793966 FAD + 0.00793966 Pyridoxal phosphate + 0.00793966 S-Adenosyl-L-methionine + 0.261005 L-Glutamate + 0.00793966 Heme + 0.00793966 Mn2+ + 0.409331 Glycine + 0.00793966 Zn2+ + 0.267561 L-Alanine + 0.0424026 GTP + 0.323695 L-Lysine + 0.148326 L-Aspartate + 0.00793966 GSH + 0.00793966 Sulfate + 0.193398 L-Arginine + 0.0261242 CTP + 0.261005 L-Glutamine + 0.216753 L-Serine + 0.00793966 TPP + 0.00793966 Cu2+ + 0.113498 L-Methionine + 0.0282247 UTP + 0.00793966 Ca2+ + 0.0544956 L-Tryptophan + 0.176189 L-Phenylalanine + 41.257 H+ + 0.11104 L-Tyrosine + 0.056954 L-Cysteine + 0.00793966 Tetrahydrofolate + 0.00793966 Cl- + 0.34746 L-Leucine + 0.0153727 dATP + 0.00793966 Putrescine + 0.0819482 L-Histidine + 0.161028 L-Proline + 0.148326 L-Asparagine + 0.00793966 Co2+ + 0.307716 L-Valine + 0.186842 L-Threonine + 0.00793966 Calomide + 0.00793966 10-Formyltetrahydrofolate + 0.00793966 K+ + 0.00793966 Riboflavin + 0.0115027 dGTP + 0.00793966 Mg + 0.00793966 Spermidine + 0.270429 L-Isoleucine + 0.00793966 5-Methyltetrahydrofolate + 0.0115027 dCTP + 0.0153727 TTP + 0.00793966 Siroheme + 0.00180606 Bactoprenyl diphosphate + 0.00793966 Fe2+ + 0.00793966 fe3 + 0.00180606 tcam + 0.00793966 ACP + 0.00793966 2-Demethylmenaquinone 8 + 0.00793966 Menaquinone 8 + 0.00858713 phosphatidylethanolamine dioctadecanoyl + 0.00858713 Phosphatidylglycerol dioctadecanoyl + 0.00793966 Ubiquinone-8 + 0.00180606 Peptidoglycan polymer (n subunits) + 0.00180606 glycerol teichoic acid (n=45), linked, unsubstituted + 0.00180606 glycerol teichoic acid (n=45), linked, D-ala substituted + 0.00180606 glycerol teichoic acid (n=45), linked, glucose substituted + 0.00858713 Diisoheptadecanoylphosphatidylethanolamine + 0.00858713 Dianteisoheptadecanoylphosphatidylethanolamine + 0.00858713 Diisoheptadecanoylphosphatidylglycerol + 0.00858713 Dianteisoheptadecanoylphosphatidylglycerol + 0.00180606 Stearoyllipoteichoic acid (n=24), linked, unsubstituted + 0.00180606 Isoheptadecanoyllipoteichoic acid (n=24), linked, unsubstituted + 0.00180606 Anteisoheptadecanoyllipoteichoic acid (n=24), linked, unsubstituted + 0.00180606 Stearoyllipoteichoic acid (n=24), linked, glucose substituted + 0.00180606 Isoheptadecanoyllipoteichoic acid (n=24), linked, glucose substituted + 0.00180606 Anteisoheptadecanoyllipoteichoic acid (n=24), linked, glucose substituted + 0.00180606 Stearoyllipoteichoic acid (n=24), linked, N-acetyl-D-glucosamine + 0.00180606 Isoheptadecanoyllipoteichoic acid (n=24), linked, N-acetyl-D-glucosamine + 0.00180606 Anteisoheptadecanoyllipoteichoic acid (n=24), linked, N-acetyl-D-glucosamine + 0.00180606 Stearoyllipoteichoic acid (n=24), linked, D-alanine substituted + 0.00180606 Isoheptadecanoyllipoteichoic acid (n=24), linked, D-alanine substituted + 0.00180606 Anteisoheptadecanoyllipoteichoic acid (n=24), linked, D-alanine substituted + 0.00858713 Stearoylcardiolipin (B. subtilis) + 0.00858713 Isoheptadecanoylcardiolipin (B. subtilis) + 0.00858713 Anteisoheptadecanoylcardiolipin (B. subtilis) + Protein biosynthesis + DNA replication + RNA transcription -> 45.354 H2O + 41.257 ADP + 41.2491 Phosphate + 0.184897 PPi + 0.00793966 Dimethylbenzimidazole + 0.00793966 Cobinamide + Biomass + 0.00793966 apo-ACP + 0.00722423 Peptidoglycan polymer (n-1 subunits)  (cytosol)

14. Peptidoglycan subunit synthesis
   Undecaprenyl-diphospho-N-acetylmuramoyl--N-acetylglucosamine-L-ala-D-glu-meso-2-6-diaminopimeloyl-D-ala-D-ala + Peptidoglycan polymer (n-1 subunits) <-> Bactoprenyl diphosphate + Peptidoglycan polymer (n subunits)  (cytosol)
   Genes: 913848_._3_._peg_._1642 or 913848_._3_._peg_._1861 or 913848_._3_._peg_._2272

15. Teichoic acid (unsubstituted) export, EC 3.6.3.40
   Prenol-45n teichoic acid + Peptidoglycan polymer (n-1 subunits) -> H+ + Undecaprenylphosphate + glycerol teichoic acid (n=45), linked, unsubstituted  (cytosol)

16. Teichoic acid (glucose substituted) export, EC 3.6.3.40
   Prenol-45n teichoic acid-glucose substituted + Peptidoglycan polymer (n-1 subunits) -> H+ + Undecaprenylphosphate + glycerol teichoic acid (n=45), linked, glucose substituted  (cytosol)

17. Teichoic acid (D-alanine substituted) export, EC 3.6.3.40
   Prenol-45n teichoic acid-alanine substituted + Peptidoglycan polymer (n-1 subunits) -> H+ + Undecaprenylphosphate + glycerol teichoic acid (n=45), linked, D-ala substituted  (cytosol)

18. methionyl aminopeptidase
   H2O + ala-L-Thr-L <-> L-Alanine + L-Threonine  (cytosol)
   Genes: (913848_._3_._peg_._1948 or 913848_._3_._peg_._1980) or 913848_._3_._peg_._1723

19. aminopeptidase, EC 3.4.13.18
   H2O + Ala-Gln <-> L-Alanine + L-Glutamine  (cytosol)
   Genes: (913848_._3_._peg_._1948 or 913848_._3_._peg_._1980) or 913848_._3_._peg_._1723

20. aminopeptidase, EC 3.4.13.18
   H2O + ala-L-asp-L <-> L-Alanine + L-Aspartate  (cytosol)
   Genes: (913848_._3_._peg_._1948 or 913848_._3_._peg_._1980) or 913848_._3_._peg_._1723

21. aminopeptidase, EC 3.4.13.18
   H2O + Ala-His <-> L-Alanine + L-Histidine  (cytosol)
   Genes: (913848_._3_._peg_._1948 or 913848_._3_._peg_._1980) or 913848_._3_._peg_._1723

22. methionyl aminopeptidase
   H2O + H+ + met-L-ala-L <-> L-Alanine + L-Methionine  (cytosol)
   Genes: (913848_._3_._peg_._1948 or 913848_._3_._peg_._1980) or 913848_._3_._peg_._1723

23. aminopeptidase, EC 3.4.13.18
   H2O + Gly-Met <-> Glycine + L-Methionine  (cytosol)
   Genes: (913848_._3_._peg_._1948 or 913848_._3_._peg_._1980) or 913848_._3_._peg_._1723

24. Gly-Leu aminopeptidase, EC 3.4.11.2
   H2O + Gly-Leu <-> Glycine + L-Leucine  (cytosol)
   Genes: (913848_._3_._peg_._1948 or 913848_._3_._peg_._1980) or 913848_._3_._peg_._1723

25. Glycodeoxycholate amidohydrolase, EC 3.5.1.24
   H2O + Glycodeoxycholate <-> Glycine + Deoxycholate  (cytosol)
   Genes: 913848_._3_._peg_._408 or 913848_._3_._peg_._809

26. methionyl aminopeptidase
   H2O + gly-asn-L <-> Glycine + L-Asparagine  (cytosol)
   Genes: (913848_._3_._peg_._1948 or 913848_._3_._peg_._1980) or 913848_._3_._peg_._1723

27. Taurodeoxycholate amidohydrolase, EC 3.5.1.24
   H2O + Taurodeoxycholate <-> Taurine + Deoxycholate  (cytosol)
   Genes: 913848_._3_._peg_._408 or 913848_._3_._peg_._809

28. L-Histidinol:NAD+ oxidoreductase, EC 1.1.1.23
   H2O + 2 NAD + L-Histidinol <-> 2 NADH + 3 H+ + L-Histidine  (cytosol)
   Genes: 913848_._3_._peg_._2088

29. thiazole phosphate synthesis
   ATP + L-Tyrosine + L-Cysteine + 1-deoxy-D-xylulose5-phosphate -> H2O + CO2 + PPi + AMP + L-Alanine + 2 H+ + 4-Methyl-5--2-phosphoethyl-thiazole + 4-Hydroxy-benzylalcohol  (cytosol)
   Genes: 913848_._3_._peg_._557

30. O-Succinyl-L-homoserine succinate-lyase (adding cysteine), EC 2.5.1.48
   Succinate + H+ + Cystathionine <-> L-Cysteine + O-Succinyl-L-homoserine  (cytosol)
   Genes: 913848_._3_._peg_._8

31. O-Acylcarnitine acylhydrolase, EC 3.1.1.28
   H2O + O-Acylcarnitine <-> Carboxylic acid + H+ + Carnitine  (cytosol)
   Genes: 913848_._3_._peg_._944

32. rxn07056, EC 3.5.1.1, 3.5.1.12, 3.5.1.19
   H2O + Amide <-> NH3 + Carboxylic acid  (cytosol)
   Genes: 913848_._3_._peg_._961 or 913848_._3_._peg_._962

33. FACOAL160(ISO), EC 6.2.1.3
   ATP + CoA + fa6 -> PPi + AMP + fa6coa  (cytosol)
   Genes: 913848_._3_._peg_._89

34. 14-methyl-pentadecanoyl-ACP:[acyl-carrier-protein] transferase, EC 2.3.1.0
   CoA + 2 H+ + 14-methyl-pentadecanoyl-ACP <-> fa6coa + ACP  (cytosol)
   Genes: 913848_._3_._peg_._2044

35. [Acyl-carrier-protein] acetyltransferase
   CoA + Myristoyl-ACP <-> Myristoyl-CoA + ACP  (cytosol)
   Genes: 913848_._3_._peg_._2044

36. stearyl-ACP:[acyl-carrier-protein] transferase, EC 2.3.1.3
   CoA + H+ + Octodecanoyl-ACP <-> strcoa + ACP  (cytosol)
   Genes: 913848_._3_._peg_._2044

37. 13-methyl-tetra-decanoyl-ACP:[acyl-carrier-protein] transferase, EC 2.3.1.0
   CoA + 2 H+ + 13-methyl-tetra-decanoyl-ACP <-> fa3coa + ACP  (cytosol)
   Genes: 913848_._3_._peg_._2044

38. 2-methylbutanoyl-CoA:[acyl-carrier-protein] transferase, EC 2.3.1.0
   2-Methylbutyryl-CoA + ACP <-> CoA + H+ + 2-methylbutyryl-ACP  (cytosol)
   Genes: 913848_._3_._peg_._2044

39. 4-methyl-3-oxo-hexanoyl-ACP:malonyl-[acyl-carrier-protein] C-acyltransferase (decarboxylating), EC 2.3.1.0
   Malonyl-acyl-carrierprotein- + 2-methylbutyryl-ACP -> CO2 + ACP + 4-methyl-3-oxo-hexanoyl-ACP  (cytosol)
   Genes: (913848_._3_._peg_._2041 or 913848_._3_._peg_._413) and 913848_._3_._peg_._2046

40. 2-methylpropionyl-CoA:[acyl-carrier-protein] transferase, EC 2.3.1.0
   Isobutyryl-CoA + ACP <-> CoA + H+ + isobutyryl-ACP  (cytosol)
   Genes: 913848_._3_._peg_._2044

41. 2-methylpropionyl-ACP:malonyl-[acyl-carrier-protein] C-acyltransferase (decarboxylating), EC 2.3.1.0
   Malonyl-acyl-carrierprotein- + isobutyryl-ACP -> CO2 + ACP + 4-methyl-3-oxo-pentanoyl-ACP  (cytosol)
   Genes: (913848_._3_._peg_._2041 or 913848_._3_._peg_._413) and 913848_._3_._peg_._2046

42. 14-methyl-hexa-decanoyl-ACP:[acyl-carrier-protein] transferase, EC 2.3.1.0
   CoA + 2 H+ + 14-methyl-hexa-decanoyl-ACP <-> fa12coa + ACP  (cytosol)
   Genes: 913848_._3_._peg_._2044

43. anteisoheptadecanoyl-glycerol-3-phosphate O-acyltransferase, EC 2.3.1.15
   Glycerol-3-phosphate + fa12coa -> CoA + 1-anteisoheptadecanoyl-sn-glycerol 3-phosphate  (cytosol)

44. anteisoheptadecanoyl-1-acylglycerol-3-phosphate O-acyltransferase, EC 2.3.1.51
   fa12coa + 1-anteisoheptadecanoyl-sn-glycerol 3-phosphate -> CoA + H+ + 1,2-dianteisoheptadecanoyl-sn-glycerol 3-phosphate  (cytosol)

45. anteisoheptadecanoyl-phosphatidate cytidylyltransferase, EC 2.7.7.41
   CTP + 1,2-dianteisoheptadecanoyl-sn-glycerol 3-phosphate <-> PPi + H+ + CDP-1,2-dianteisoheptadecanoylglycerol  (cytosol)
   Genes: 913848_._3_._peg_._865

46. anteisoheptadecanoyl-CDPdiacylglycerol:sn-glycerol-3-phosphate 3-phosphatidyltransferase, EC 2.7.8.5
   Glycerol-3-phosphate + CDP-1,2-dianteisoheptadecanoylglycerol <-> CMP + Dianteisoheptadecanoylphosphatidylglycerophosphate  (cytosol)
   Genes: 913848_._3_._peg_._65

47. anteisoheptadecanoyl-Phosphatidylglycerophosphate phosphohydrolase, EC 3.1.3.27
   H2O + Dianteisoheptadecanoylphosphatidylglycerophosphate -> Phosphate + H+ + Dianteisoheptadecanoylphosphatidylglycerol  (cytosol)

48. anteisoheptadecanoyl-cardiolipin synthase
   2 Dianteisoheptadecanoylphosphatidylglycerol -> Glycerol + Anteisoheptadecanoylcardiolipin (B. subtilis)  (cytosol)

49. anteisoheptadecanoyl-CDPdiacylglycerol-serine O-phosphatidyltransferase, EC 2.7.8.8
   L-Serine + CDP-1,2-dianteisoheptadecanoylglycerol -> CMP + 2 H+ + Dianteisoheptadecanoylphosphatidylserine  (cytosol)

50. anteisoheptadecanoyl-phosphatidylserine decarboxylase, EC 4.1.1.65
   2 H+ + Dianteisoheptadecanoylphosphatidylserine -> CO2 + Dianteisoheptadecanoylphosphatidylethanolamine  (cytosol)

51. anteisoheptadecanoyl-phosphatidic acid phosphatase, EC 3.1.3.4
   H2O + 1,2-dianteisoheptadecanoyl-sn-glycerol 3-phosphate -> Phosphate + H+ + 1,2-Dianteisoheptadecanoyl-sn-glycerol  (cytosol)

52. anteisoheptadecanoyl-UDP-glucosyltransferase (monoglucosyl)
   UDP-glucose + 1,2-Dianteisoheptadecanoyl-sn-glycerol -> UDP + Monoglucosyl-1,2 dianteisoheptadecanoylglycerol  (cytosol)

53. anteisoheptadecanoyl-UDP-glucosyltransferase (diglucosyl)
   UDP-glucose + Monoglucosyl-1,2 dianteisoheptadecanoylglycerol -> UDP + Diglucosyl-1,2 dianteisoheptadecanoylglycerol  (cytosol)

54. anteisoheptadecanoyl-lipoteichoic acid synthesis (n=24), linked, unsubstituted, EC 2.7.8.12
   24 CDPglycerol + Diglucosyl-1,2 dianteisoheptadecanoylglycerol -> 24 CMP + 24 H+ + Anteisoheptadecanoyllipoteichoic acid (n=24), linked, unsubstituted  (cytosol)

55. anteisoheptadecanoyl-lipoteichoic acid synthesis (n=24), unlinked, D-alanine substituted
   24 ATP + 24 D-Alanine + Anteisoheptadecanoyllipoteichoic acid (n=24), linked, unsubstituted -> 24 PPi + 24 AMP + 48 H+ + Anteisoheptadecanoyllipoteichoic acid (n=24), linked, D-alanine substituted  (cytosol)
   Genes: 913848_._3_._peg_._1883

56. anteisoheptadecanoyl-lipoteichoic acid synthesis (n=24), linked, N-acetylglucosamine substituted, EC 2.7.8.-
   24 UDP-N-acetylglucosamine + Anteisoheptadecanoyllipoteichoic acid (n=24), linked, unsubstituted -> 24 UDP + Anteisoheptadecanoyllipoteichoic acid (n=24), linked, N-acetyl-D-glucosamine  (cytosol)

57. anteisoheptadecanoyl-lipoteichoic acid synthesis (n=24), linked, glucose substituted, EC 2.4.1.52
   24 UDP-glucose + Anteisoheptadecanoyllipoteichoic acid (n=24), linked, unsubstituted -> 24 UDP + Anteisoheptadecanoyllipoteichoic acid (n=24), linked, glucose substituted  (cytosol)

58. 12-methyl-tetra-decanoyl-ACP:[acyl-carrier-protein] transferase, EC 2.3.1.0
   CoA + 2 H+ + 12-methyl-tetra-decanoyl-ACP <-> fa4coa + ACP  (cytosol)
   Genes: 913848_._3_._peg_._2044

59. 12-methyl-tridecanoyl-ACP:[acyl-carrier-protein] transferase, EC 2.3.1.0
   CoA + 2 H+ + 12-methyl-tridecanoyl-ACP <-> fa1coa + ACP  (cytosol)
   Genes: 913848_._3_._peg_._2044

60. 15-methyl-hexa-decanoyl-ACP:[acyl-carrier-protein] transferase, EC 2.3.1.0
   CoA + 2 H+ + 15-methyl-hexa-decanoyl-ACP <-> fa11coa + ACP  (cytosol)
   Genes: 913848_._3_._peg_._2044

61. isoheptadecanoyl-glycerol-3-phosphate O-acyltransferase, EC 2.3.1.15
   Glycerol-3-phosphate + fa11coa -> CoA + 1-isoheptadecanoyl-sn-glycerol 3-phosphate  (cytosol)

62. isoheptadecanoyl-1-acylglycerol-3-phosphate O-acyltransferase, EC 2.3.1.51
   fa11coa + 1-isoheptadecanoyl-sn-glycerol 3-phosphate -> CoA + H+ + 1,2-diisoheptadecanoyl-sn-glycerol 3-phosphate  (cytosol)

63. isoheptadecanoyl-phosphatidate cytidylyltransferase, EC 2.7.7.41
   CTP + 1,2-diisoheptadecanoyl-sn-glycerol 3-phosphate <-> PPi + H+ + CDP-1,2-diisoheptadecanoylglycerol  (cytosol)
   Genes: 913848_._3_._peg_._865

64. isoheptadecanoyl-CDPdiacylglycerol:sn-glycerol-3-phosphate 3-phosphatidyltransferase, EC 2.7.8.5
   Glycerol-3-phosphate + CDP-1,2-diisoheptadecanoylglycerol <-> CMP + Diisoheptadecanoylphosphatidylglycerophosphate  (cytosol)
   Genes: 913848_._3_._peg_._65

65. isoheptadecanoyl-Phosphatidylglycerophosphate phosphohydrolase, EC 3.1.3.27
   H2O + Diisoheptadecanoylphosphatidylglycerophosphate -> Phosphate + H+ + Diisoheptadecanoylphosphatidylglycerol  (cytosol)

66. isoheptadecanoyl-cardiolipin synthase
   2 Diisoheptadecanoylphosphatidylglycerol -> Glycerol + Isoheptadecanoylcardiolipin (B. subtilis)  (cytosol)

67. isoheptadecanoyl-CDPdiacylglycerol-serine O-phosphatidyltransferase, EC 2.7.8.8
   L-Serine + CDP-1,2-diisoheptadecanoylglycerol -> CMP + 2 H+ + Diisoheptadecanoylphosphatidylserine  (cytosol)

68. isoheptadecanoyl-phosphatidylserine decarboxylase, EC 4.1.1.65
   2 H+ + Diisoheptadecanoylphosphatidylserine -> CO2 + Diisoheptadecanoylphosphatidylethanolamine  (cytosol)

69. isoheptadecanoyl-phosphatidic acid phosphatase, EC 3.1.3.4
   H2O + 1,2-diisoheptadecanoyl-sn-glycerol 3-phosphate -> Phosphate + H+ + 1,2-Diisoheptadecanoyl-sn-glycerol  (cytosol)

70. isoheptadecanoyl-UDP-glucosyltransferase (monoglucosyl)
   UDP-glucose + 1,2-Diisoheptadecanoyl-sn-glycerol -> UDP + Monoglucosyl-1,2 diisoheptadecanoylglycerol  (cytosol)

71. isoheptadecanoyl-UDP-glucosyltransferase (diglucosyl)
   UDP-glucose + Monoglucosyl-1,2 diisoheptadecanoylglycerol -> UDP + Diglucosyl-1,2 diisoheptadecanoylglycerol  (cytosol)

72. isoheptadecanoyl-lipoteichoic acid synthesis (n=24), linked, unsubstituted, EC 2.7.8.12
   24 CDPglycerol + Diglucosyl-1,2 diisoheptadecanoylglycerol -> 24 CMP + 24 H+ + Isoheptadecanoyllipoteichoic acid (n=24), linked, unsubstituted  (cytosol)

73. isoheptadecanoyl-lipoteichoic acid synthesis (n=24), unlinked, D-alanine substituted
   24 ATP + 24 D-Alanine + Isoheptadecanoyllipoteichoic acid (n=24), linked, unsubstituted -> 24 PPi + 24 AMP + 48 H+ + Isoheptadecanoyllipoteichoic acid (n=24), linked, D-alanine substituted  (cytosol)
   Genes: 913848_._3_._peg_._1883

74. isoheptadecanoyl-lipoteichoic acid synthesis (n=24), linked, N-acetylglucosamine substituted, EC 2.7.8.-
   24 UDP-N-acetylglucosamine + Isoheptadecanoyllipoteichoic acid (n=24), linked, unsubstituted -> 24 UDP + Isoheptadecanoyllipoteichoic acid (n=24), linked, N-acetyl-D-glucosamine  (cytosol)

75. isoheptadecanoyl-lipoteichoic acid synthesis (n=24), linked, glucose substituted, EC 2.4.1.52
   24 UDP-glucose + Isoheptadecanoyllipoteichoic acid (n=24), linked, unsubstituted -> 24 UDP + Isoheptadecanoyllipoteichoic acid (n=24), linked, glucose substituted  (cytosol)

76. 3-methylbutanoyl-CoA:[acyl-carrier-protein] transferase, EC 2.3.1.0
   Isovaleryl-CoA + ACP <-> CoA + H+ + isovaleryl-ACP  (cytosol)
   Genes: 913848_._3_._peg_._2044

77. 3-methylbutanoyl-ACP:malonyl-[acyl-carrier-protein] C-acyltransferase (decarboxylating), EC 2.3.1.0
   Malonyl-acyl-carrierprotein- + isovaleryl-ACP -> CO2 + ACP + 5-methyl-3-oxo-hexanoyl-ACP  (cytosol)
   Genes: (913848_._3_._peg_._2041 or 913848_._3_._peg_._413) and 913848_._3_._peg_._2046

78. 5-methyl-3-oxo-hexanoyl-ACP:NADP+ oxidoreductase, EC 1.1.1.0
   NADPH + H+ + 5-methyl-3-oxo-hexanoyl-ACP -> NADP + 5-methyl-3-hydroxy-hexanoyl-ACP  (cytosol)

79. 5-methyl-3-hydroxy-hexanoyl-ACP hydro-lyase, EC 4.2.1.0
   5-methyl-3-hydroxy-hexanoyl-ACP -> H2O + 5-methyl-trans-hex-2-enoyl-ACP  (cytosol)

80. 5-methyl-trans-hex-2-enoyl-ACP:NAD+ oxidoreductase (A-specific), EC 1.3.1.0
   NADH + H+ + 5-methyl-trans-hex-2-enoyl-ACP -> NAD + 5-methyl-hexanoyl-ACP  (cytosol)

81. 5-methyl-hexanoyl-ACP:malonyl-[acyl-carrier-protein] C-acyltransferase (decarboxylating), EC 2.3.1.0
   Malonyl-acyl-carrierprotein- + 5-methyl-hexanoyl-ACP -> CO2 + ACP + 7-methyl-3-oxo-octanoyl-ACP  (cytosol)
   Genes: (913848_._3_._peg_._2041 or 913848_._3_._peg_._413) and 913848_._3_._peg_._2046

82. 7-methyl-3-oxo-octanoyl-ACP:NADP+ oxidoreductase, EC 1.1.1.0
   NADPH + H+ + 7-methyl-3-oxo-octanoyl-ACP -> NADP + 7-methyl-3-hydroxy-octanoyl-ACP  (cytosol)

83. 7-methyl-3-hydroxy-octanoyl-ACP hydro-lyase, EC 4.2.1.0
   7-methyl-3-hydroxy-octanoyl-ACP -> H2O + 7-methyl-trans-oct-2-enoyl-ACP  (cytosol)

84. 7-methyl-trans-oct-2-enoyl-ACP:NADP+ oxidoreductase (A-specific), EC 1.3.1.0
   NADPH + H+ + 7-methyl-trans-oct-2-enoyl-ACP -> NADP + 7-methyl-octanoyl-ACP  (cytosol)

85. 7-methyl-octanoyl-ACP:malonyl-[acyl-carrier-protein] C-acyltransferase (decarboxylating), EC 2.3.1.0
   Malonyl-acyl-carrierprotein- + 7-methyl-octanoyl-ACP -> CO2 + ACP + 9-methyl-3-oxo-decanoyl-ACP  (cytosol)
   Genes: (913848_._3_._peg_._2041 or 913848_._3_._peg_._413) and 913848_._3_._peg_._2046

86. 9-methyl-3-oxo-decanoyl-ACP:NADP+ oxidoreductase, EC 1.1.1.0
   NADPH + H+ + 9-methyl-3-oxo-decanoyl-ACP -> NADP + 9-methyl-3-hydroxy-decanoyl-ACP  (cytosol)

87. 9-methyl-3-hydroxy-decanoyl-ACP hydro-lyase, EC 4.2.1.0
   9-methyl-3-hydroxy-decanoyl-ACP -> H2O + 9-methyl-trans-dec-2-enoyl-ACP  (cytosol)

88. 9-methyl-trans-dec-2-enoyl-ACP:NAD+ oxidoreductase (A-specific), EC 1.3.1.0
   NADH + H+ + 9-methyl-trans-dec-2-enoyl-ACP -> NAD + 9-methyl-decanoyl-ACP  (cytosol)

89. 9-methyl-decanoyl-ACP:malonyl-[acyl-carrier-protein] C-acyltransferase (decarboxylating), EC 2.3.1.0
   Malonyl-acyl-carrierprotein- + 9-methyl-decanoyl-ACP -> CO2 + ACP + 11-methyl-3-oxo-dodecanoyl-ACP  (cytosol)
   Genes: (913848_._3_._peg_._2041 or 913848_._3_._peg_._413) and 913848_._3_._peg_._2046

90. 11-methyl-3-oxo-dodecanoyl-ACP:NADP+ oxidoreductase, EC 1.1.1.0
   NADPH + H+ + 11-methyl-3-oxo-dodecanoyl-ACP -> NADP + 11-methyl-3-hydroxy-dodecanoyl-ACP  (cytosol)

91. 11-methyl-3-hydroxy-dodecanoyl-ACP hydro-lyase, EC 4.2.1.0
   11-methyl-3-hydroxy-dodecanoyl-ACP -> H2O + 11-methyl-trans-dodec-2-enoyl-ACP  (cytosol)

92. 11-methyl-trans-dodec-2-enoyl-ACP:NAD+ oxidoreductase (A-specific), EC 1.3.1.0
   NADH + H+ + 11-methyl-trans-dodec-2-enoyl-ACP -> NAD + 11-methyl-dodecanoyl-ACP  (cytosol)

93. 11-methyl-dodecanoyl-ACP:malonyl-[acyl-carrier-protein] C-acyltransferase (decarboxylating), EC 2.3.1.0
   Malonyl-acyl-carrierprotein- + 11-methyl-dodecanoyl-ACP -> CO2 + ACP + 13-methyl-3-oxo-tetra-decanoyl-ACP  (cytosol)
   Genes: (913848_._3_._peg_._2041 or 913848_._3_._peg_._413) and 913848_._3_._peg_._2046

94. 13-methyl-3-oxo-tetra-decanoyl-ACP:NADP+ oxidoreductase, EC 1.1.1.0
   NADPH + H+ + 13-methyl-3-oxo-tetra-decanoyl-ACP -> NADP + 13-methyl-3-hydroxy-tetra-decanoyl-ACP  (cytosol)

95. 13-methyl-3-hydroxy-tetra-decanoyl-ACP hydro-lyase, EC 4.2.1.0
   13-methyl-3-hydroxy-tetra-decanoyl-ACP -> H2O + 13-methyl-trans-tetra-dec-2-enoyl-ACP  (cytosol)

96. 13-methyl-trans-tetra-dec-2-enoyl-ACP:NAD+ oxidoreductase (A-specific), EC 1.3.1.0
   NADH + H+ + 13-methyl-trans-tetra-dec-2-enoyl-ACP -> NAD + 13-methyl-tetra-decanoyl-ACP  (cytosol)

97. 13-methyl-tetra-decanoyl-ACP:malonyl-[acyl-carrier-protein] C-acyltransferase (decarboxylating), EC 2.3.1.0
   Malonyl-acyl-carrierprotein- + 13-methyl-tetra-decanoyl-ACP -> CO2 + ACP + 15-methyl-3-oxo-hexa-decanoyl-ACP  (cytosol)
   Genes: (913848_._3_._peg_._2041 or 913848_._3_._peg_._413) and 913848_._3_._peg_._2046

98. 15-methyl-3-oxo-hexa-decanoyl-ACP:NADP+ oxidoreductase, EC 1.1.1.0
   NADPH + H+ + 15-methyl-3-oxo-hexa-decanoyl-ACP -> NADP + 15-methyl-3-hydroxy-hexa-decanoyl-ACP  (cytosol)

99. 15-methyl-3-hydroxy-hexa-decanoyl-ACP hydro-lyase, EC 4.2.1.0
   15-methyl-3-hydroxy-hexa-decanoyl-ACP -> H2O + 15-methyl-trans-hexa-dec-2-enoyl-ACP  (cytosol)

100. 15-methyl-trans-hexa-dec-2-enoyl-ACP:NAD+ oxidoreductase (A-specific), EC 1.3.1.0
   NADH + H+ + 15-methyl-trans-hexa-dec-2-enoyl-ACP -> NAD + 15-methyl-hexa-decanoyl-ACP  (cytosol)

101. 4-methyl-3-oxo-hexanoyl-ACP:NADP+ oxidoreductase, EC 1.1.1.0
   NADPH + H+ + 4-methyl-3-oxo-hexanoyl-ACP -> NADP + 4-methyl-3-hydroxy-hexanoyl-ACP  (cytosol)

102. 4-methyl-3-hydroxy-hexanoyl-ACP hydro-lyase, EC 4.2.1.0
   4-methyl-3-hydroxy-hexanoyl-ACP -> H2O + 4-methyl-trans-hex-2-enoyl-ACP  (cytosol)

103. 4-methyl-trans-hex-2-enoyl-ACP:NADP+ oxidoreductase (A-specific), EC 1.3.1.0
   NADPH + H+ + 4-methyl-trans-hex-2-enoyl-ACP -> NADP + 4-methyl-hexanoyl-ACP  (cytosol)

104. 4-methyl-hexanoyl-ACP:malonyl-[acyl-carrier-protein] C-acyltransferase (decarboxylating), EC 2.3.1.0
   Malonyl-acyl-carrierprotein- + 4-methyl-hexanoyl-ACP -> CO2 + ACP + 6-methyl-3-oxo-octanoyl-ACP  (cytosol)
   Genes: (913848_._3_._peg_._2041 or 913848_._3_._peg_._413) and 913848_._3_._peg_._2046

105. 6-methyl-3-oxo-octanoyl-ACP:NADP+ oxidoreductase, EC 1.1.1.0
   NADPH + H+ + 6-methyl-3-oxo-octanoyl-ACP -> NADP + 6-methyl-3-hydroxy-octanoyl-ACP  (cytosol)

106. 6-methyl-3-hydroxy-octanoyl-ACP hydro-lyase, EC 4.2.1.0
   6-methyl-3-hydroxy-octanoyl-ACP -> H2O + 6-methyl-trans-oct-2-enoyl-ACP  (cytosol)

107. 6-methyl-trans-oct-2-enoyl-ACP:NADP+ oxidoreductase (A-specific), EC 1.3.1.0
   NADPH + H+ + 6-methyl-trans-oct-2-enoyl-ACP -> NADP + 6-methyl-octanoyl-ACP  (cytosol)

108. 6-methyl-octanoyl-ACP:malonyl-[acyl-carrier-protein] C-acyltransferase (decarboxylating), EC 2.3.1.0
   Malonyl-acyl-carrierprotein- + 6-methyl-octanoyl-ACP -> CO2 + ACP + 8-methyl-3-oxo-decanoyl-ACP  (cytosol)
   Genes: (913848_._3_._peg_._2041 or 913848_._3_._peg_._413) and 913848_._3_._peg_._2046

109. 8-methyl-3-oxo-decanoyl-ACP:NADP+ oxidoreductase, EC 1.1.1.0
   NADPH + H+ + 8-methyl-3-oxo-decanoyl-ACP -> NADP + 8-methyl-3-hydroxy-decanoyl-ACP  (cytosol)

110. 8-methyl-3-hydroxy-decanoyl-ACP hydro-lyase, EC 4.2.1.0
   8-methyl-3-hydroxy-decanoyl-ACP -> H2O + 8-methyl-trans-dec-2-enoyl-ACP  (cytosol)

111. 8-methyl-trans-dec-2-enoyl-ACP:NAD+ oxidoreductase (A-specific), EC 1.3.1.0
   NADH + H+ + 8-methyl-trans-dec-2-enoyl-ACP -> NAD + 8-methyl-decanoyl-ACP  (cytosol)

112. 8-methyl-decanoyl-ACP:malonyl-[acyl-carrier-protein] C-acyltransferase (decarboxylating), EC 2.3.1.0
   Malonyl-acyl-carrierprotein- + 8-methyl-decanoyl-ACP -> CO2 + ACP + 10-methyl-3-oxo-dodecanoyl-ACP  (cytosol)
   Genes: (913848_._3_._peg_._2041 or 913848_._3_._peg_._413) and 913848_._3_._peg_._2046

113. 10-methyl-3-oxo-dodecanoyl-ACP:NADP+ oxidoreductase, EC 1.1.1.0
   NADPH + H+ + 10-methyl-3-oxo-dodecanoyl-ACP -> NADP + 10-methyl-3-hydroxy-dodecanoyl-ACP  (cytosol)

114. 10-methyl-3-hydroxy-dodecanoyl-ACP hydro-lyase, EC 4.2.1.0
   10-methyl-3-hydroxy-dodecanoyl-ACP -> H2O + 10-methyl-trans-dodec-2-enoyl-ACP  (cytosol)

115. 10-methyl-trans-dodec-2-enoyl-ACP:NAD+ oxidoreductase (A-specific), EC 1.3.1.0
   NADH + H+ + 10-methyl-trans-dodec-2-enoyl-ACP -> NAD + 10-methyl-dodecanoyl-ACP  (cytosol)

116. 10-methyl-dodecanoyl-ACP:malonyl-[acyl-carrier-protein] C-acyltransferase (decarboxylating), EC 2.3.1.0
   Malonyl-acyl-carrierprotein- + 10-methyl-dodecanoyl-ACP -> CO2 + ACP + 12-methyl-3-oxo-tetra-decanoyl-ACP  (cytosol)
   Genes: (913848_._3_._peg_._2041 or 913848_._3_._peg_._413) and 913848_._3_._peg_._2046

117. 12-methyl-3-oxo-tetra-decanoyl-ACP:NADP+ oxidoreductase, EC 1.1.1.0
   NADPH + H+ + 12-methyl-3-oxo-tetra-decanoyl-ACP -> NADP + 12-methyl-3-hydroxy-tetra-decanoyl-ACP  (cytosol)

118. 12-methyl-3-hydroxy-tetra-decanoyl-ACP hydro-lyase, EC 4.2.1.0
   12-methyl-3-hydroxy-tetra-decanoyl-ACP -> H2O + 12-methyl-trans-tetra-dec-2-enoyl-ACP  (cytosol)

119. 12-methyl-trans-tetra-dec-2-enoyl-ACP:NAD+ oxidoreductase (A-specific), EC 1.3.1.0
   NADH + H+ + 12-methyl-trans-tetra-dec-2-enoyl-ACP -> NAD + 12-methyl-tetra-decanoyl-ACP  (cytosol)

120. 12-methyl-tetra-decanoyl-ACP:malonyl-[acyl-carrier-protein] C-acyltransferase (decarboxylating), EC 2.3.1.0
   Malonyl-acyl-carrierprotein- + 12-methyl-tetra-decanoyl-ACP -> CO2 + ACP + 14-methyl-3-oxo-hexa-decanoyl-ACP  (cytosol)
   Genes: (913848_._3_._peg_._2041 or 913848_._3_._peg_._413) and 913848_._3_._peg_._2046

121. 14-methyl-3-oxo-hexa-decanoyl-ACP:NADP+ oxidoreductase, EC 1.1.1.0
   NADPH + H+ + 14-methyl-3-oxo-hexa-decanoyl-ACP -> NADP + 14-methyl-3-hydroxy-hexa-decanoyl-ACP  (cytosol)

122. 14-methyl-3-hydroxy-hexa-decanoyl-ACP hydro-lyase, EC 4.2.1.0
   14-methyl-3-hydroxy-hexa-decanoyl-ACP -> H2O + 14-methyl-trans-hexa-dec-2-enoyl-ACP  (cytosol)

123. 14-methyl-trans-hexa-dec-2-enoyl-ACP:NAD+ oxidoreductase (A-specific), EC 1.3.1.0
   NADH + H+ + 14-methyl-trans-hexa-dec-2-enoyl-ACP -> NAD + 14-methyl-hexa-decanoyl-ACP  (cytosol)

124. citrate hydroxymutase, EC 4.2.1.3
   Citrate <-> Isocitrate  (cytosol)
   Genes: 913848_._3_._peg_._204

125. DNA replication
   -> DNA replication  (cytosol)
   Genes: (913848_._3_._peg_._1226 or 913848_._3_._peg_._1227) and 913848_._3_._peg_._1221 and 913848_._3_._peg_._1222 and 913848_._3_._peg_._1225 and 913848_._3_._peg_._1229 and 913848_._3_._peg_._1497 and 913848_._3_._peg_._1667 and 913848_._3_._peg_._1740 and 913848_._3_._peg_._1758 and 913848_._3_._peg_._452 and 913848_._3_._peg_._458 and 913848_._3_._peg_._532 and 913848_._3_._peg_._736 and 913848_._3_._peg_._737 and 913848_._3_._peg_._744 and 913848_._3_._peg_._769 and 913848_._3_._peg_._778 and 913848_._3_._peg_._779 and 913848_._3_._peg_._787

126. ATP:guanidinoethyyl-methyl-phosphate phosphotransferase, EC 2.7.3.7
   ATP + Guanidinoethyl methyl phosphate <-> ADP + H+ + N'-Phosphoguanidinoethyl methyl phosphate  (cytosol)
   Genes: 913848_._3_._peg_._1535

127. O-Succinylbenzoyl-CoA 1,4-dihydroxy-2-naphthoate-lyase, EC 4.1.3.36
   Succinylbenzoyl-CoA -> CoA + 1-4-Dihydroxy-2-naphthoate  (cytosol)
   Genes: 913848_._3_._peg_._1870

128. ATP:D-ribose-5-phosphate 1-phosphotransferase, EC 2.7.1.18
   ATP + H+ + ribose-5-phosphate <-> ADP + Ribose 1,5-bisphosphate  (cytosol)
   Genes: 913848_._3_._peg_._662

129. isohexadecanoyl-phosphatidate cytidylyltransferase, EC 2.7.7.41
   CTP + 1,2-diisohexadecanoyl-sn-glycerol 3-phosphate <-> PPi + H+ + CDP-1,2-diisohexadecanoylglycerol  (cytosol)
   Genes: 913848_._3_._peg_._865

130. isohexadecanoyl-CDPdiacylglycerol:sn-glycerol-3-phosphate 3-phosphatidyltransferase, EC 2.7.8.5
   Glycerol-3-phosphate + CDP-1,2-diisohexadecanoylglycerol <-> CMP + Diisohexadecanoylphosphatidylglycerophosphate  (cytosol)
   Genes: 913848_._3_._peg_._65

131. rxn03463, EC 2.4.99.8
   CMP-N-acetylneuraminate + GT1a <-> CMP + H+ + GQ1  (cytosol)
   Genes: 913848_._3_._peg_._1731

132. Acylneuraminyl hydrolase, EC 3.2.1.18
   Neu5Ac + GT1b <-> H2O + GQ1  (cytosol)
   Genes: 913848_._3_._peg_._2587 or 913848_._3_._peg_._2591

133. ATP:nucleoside-phosphate phosphotransferase, EC 2.7.4.4
   ATP + Nucleoside phosphate <-> ADP + NDP  (cytosol)
   Genes: 913848_._3_._peg_._1737

134. myristoyl-lipoteichoic acid synthesis (n=24), unlinked, D-alanine substituted
   24 ATP + 24 D-Alanine + Myristoyllipoteichoic acid (n=24), linked, unsubstituted -> 24 PPi + 24 AMP + 50 H+ + Myristoyllipoteichoic acid (n=24), linked, D-alanine substituted  (cytosol)
   Genes: 913848_._3_._peg_._1883